Valine, leucine and isoleucine degradation in Gardnerella vaginalis
Subsystem of 2702.484 (emmamglass/bacterialvaginosis_interactions), a genome-scale metabolic model of Gardnerella vaginalis. It holds 4 reactions and 3 genes.
The model file names no subsystems; reactions are grouped by the subsystem or pathway that their identifiers have in BiGG, VMH, KEGG or MetaCyc, so a group may be only a fragment of its pathway.
Gene identifiers with a prefix, such as gva:HMPREF0424_0858, appear to be sequence matches in KEGG and can belong to other species.

1. Valine Transaminase, EC 2.6.1.42, 2.6.1.6
   2-Oxoglutarate + L-Valine <-> L-Glutamate + 3-Methyl-2-oxobutanoate  (cytosol)
   Genes: gva:HMPREF0424_0858

2. Isoleucine Transaminase, EC 2.6.1.42
   L-Isoleucine + 2-Oxoglutarate <-> 3MOP + L-Glutamate  (cytosol)
   Genes: gva:HMPREF0424_0858

3. BRANCHED-CHAINAMINOTRANSFERLEU-RXN, EC 2.6.1.42, 2.6.1.6, 2.6.1.67
   L-Leucine + 2-Oxoglutarate <-> 4MOP + L-Glutamate  (cytosol)
   Genes: gva:HMPREF0424_0858

4. Propionyl-Coa Carboxylase, EC 6.4.1.3
   ATP + Propionyl-CoA + H2CO3 -> D-methylmalonyl-CoA + ADP + Phosphate + H+  (cytosol)
   Genes: gvh:HMPREF9231_0304 or gva:HMPREF0424_1199